# Cardiolipin Biosynthesis CL(i-13:0/i-12:0/i-15:0/i-20:0) (SMP0057060, PW057981)

Organism: Homo sapiens
Category: Disease

## Summary
Cardiolipin (CL) is an important component of the inner mitochondrial membrane where it constitutes about 20% of the total lipid composition. It is essential for the optimal function of numerous enzymes that are involved in mitochondrial energy metabolism. (Wikipedia) Cardiolipin biosynthesis occurs mainly in the mitochondria, but there also exists an alternative synthesis route for CDP-diacylglycerol that takes place in the endoplasmic reticulum. This second route may supplement this pathway. All membrane-localized enzymes are coloured dark green in the image. First, dihydroxyacetone phosphate (or glycerone phosphate) from glycolysis is used by the cytosolic enzyme glycerol-3-phosphate dehydrogenase [NAD(+)] to synthesize sn-glycerol 3-phosphate. Second, the mitochondrial outer membrane enzyme glycerol-3-phosphate acyltransferase esterifies an acyl-group to the sn-1 position of sn-glycerol 3-phosphate to form 1-acyl-sn-glycerol 3-phosphate (lysophosphatidic acid or LPA). Third, the enzyme 1-acyl-sn-glycerol-3-phosphate acyltransferase converts LPA into phosphatidic acid (PA or 1,2-diacyl-sn-glycerol 3-phosphate) by esterifying an acyl-group to the sn-2 position of the glycerol backbone. PA is then transferred to the inner mitochondrial membrane to continue cardiolipin synthesis. Fourth, magnesium-dependent phosphatidate cytidylyltransferase catalyzes the conversion of PA into CDP-diacylglycerol. Fifth, CDP-diacylglycerol--glycerol-3-phosphate 3-phosphatidyltransferase synthesizes phosphatidylglycerophosphate (PGP). Sixth, phosphatidylglycerophosphatase and protein-tyrosine phosphatase dephosphorylates PGP to form phosphatidylglycerol (PG). Last, cardiolipin synthase catalyzes the synthesis of cardiolipin by transferring a phosphatidyl group from a second CDP-diacylglycerol to PG. It requires a divalent metal cation cofactor. Newly synthesized cardiolipins undergo remodeling, a process carried out by the enzyme tafazzin. A mutated tafazzin gene disrupts this post-synthetic remodeling and causes Barth syndrome (BTHS), an X-linked human disease (PMID: 16973164). BTHS patients seem to lack acyl specificity and consequently, many potential cardiolipin species can exist (PMID: 16226238).

## Steps
1. NADH + Dihydroxyacetone phosphate + Hydrogen Ion => NAD + Glycerol 3-phosphate; catalysed by Glycerol-3-phosphate dehydrogenase [NAD(+)], cytoplasmic (GPD1)
2. Isotridecanoyl-CoA + Glycerol 3-phosphate => Coenzyme A + LPA(i-13:0/0:0); catalysed by Glycerol-3-phosphate acyltransferase 1, mitochondrial (GPAM)
3. LPA(i-13:0/0:0) + Isododecanoyl-CoA => Coenzyme A + PA(i-13:0/i-12:0); catalysed by 1-acyl-sn-glycerol-3-phosphate acyltransferase epsilon (AGPAT5)
4. Cytidine triphosphate + PA(i-13:0/i-12:0) => CDP-DG(i-13:0/i-12:0) + Pyrophosphate; catalysed by Phosphatidate cytidylyltransferase 2 (CDS2); EC 2.7.7.41
5. CDP-DG(i-13:0/i-12:0) + Glycerol 3-phosphate => Cytidine monophosphate + PGP(i-13:0/i-12:0); catalysed by CDP-diacylglycerol--glycerol-3-phosphate 3-phosphatidyltransferase, mitochondrial (PGS1); EC 2.7.8.5
6. Water + PGP(i-13:0/i-12:0) => PG(i-13:0/i-12:0) + Phosphate; catalysed by Phosphatidylglycerophosphatase and protein-tyrosine phosphatase 1 (PTPMT1)
7. CDP-DG(i-15:0/i-20:0) + PG(i-13:0/i-12:0) => Cytidine monophosphate + CL(i-13:0/i-12:0/i-15:0/i-20:0); catalysed by Cardiolipin synthase (CRLS1)

## Linked pathways
Glycolysis via Dihydroxyacetone phosphate

## Proteins
Phosphatidate cytidylyltransferase 2 (CDS2, O95674); Cardiolipin synthase (CRLS1, Q9UJA2); CDP-diacylglycerol--glycerol-3-phosphate 3-phosphatidyltransferase, mitochondrial (PGS1, Q32NB8); Glycerol-3-phosphate acyltransferase 1, mitochondrial (GPAM, Q9HCL2); Glycerol-3-phosphate dehydrogenase [NAD(+)], cytoplasmic (GPD1, P21695); Phosphatidylglycerophosphatase and protein-tyrosine phosphatase 1 (PTPMT1, Q8WUK0); 1-acyl-sn-glycerol-3-phosphate acyltransferase epsilon (AGPAT5, Q9NUQ2)

## Metabolites
CDP-DG(i-13:0/i-12:0); CDP-DG(i-15:0/i-20:0); CL(i-13:0/i-12:0/i-15:0/i-20:0); Coenzyme A; Cytidine monophosphate; Cytidine triphosphate; Dihydroxyacetone phosphate; Glycerol 3-phosphate; Hydrogen Ion; Isododecanoyl-CoA; Isotridecanoyl-CoA; LPA(i-13:0/0:0); NAD; NADH; PA(i-13:0/i-12:0); PG(i-13:0/i-12:0); PGP(i-13:0/i-12:0); Phosphate; Pyrophosphate; Water

## References
PMID 16678169, PMID 21173190, PMID 22409430, PMID 18238778, PMID 16460752, PMID 24549054, PMID 7772607, PMID 14702039, PMID 17974005